EMBL GEMs Ruminococcus gauvreauii DSM 19829: Amino Acid Metabolism
Organism: Ruminococcus gauvreauii DSM 19829
7 reactions and 6 genes.
The model file names no subsystems; reactions are grouped by the subsystem or pathway that their identifiers have in BiGG, VMH, KEGG or MetaCyc, so a group may be only a fragment of its pathway.

- L-Alanine + H2O + NAD+ → H+ + NADH + Ammonium + Pyruvate in the cytosol. L-alanine dehydrogenase (EC 1.4.1.1), encoded by WP_044983203.1.
- L-Aspartate 4-semialdehyde + H+ + NADPH + Putrescine → H2O + NADP+ + Carboxyspermidine in the cytosol. Carboxyspermidine dehydrogenase (EC 1.5.1.43), encoded by WP_028529471.1.
- H+ + Carboxyspermidine → CO2 + Spermidine in the cytosol. Carboxynorspermidine decarboxylase (EC 4.1.1.96), encoded by WP_028529472.1.
- N2-Acetyl-L-ornithine + L-Glutamate ⇌ N-Acetyl-L-glutamate + Ornithine in the cytosol. Ornithine transacetylase (EC 2.3.1.35), encoded by WP_028528158.1 or WP_049898249.1.
- ATP + CoA + 4-Hydroxyphenylacetate → AMP + Diphosphate + 4 Hydroxyphenylacetyl CoA C29H42N7O18P3S in the cytosol. Phenylacetate-CoA ligase (hydroxyphenylacetate) (EC 6.2.1.-), encoded by WP_049898198.1.
- ATP + CoA + Indole 3 acetate → AMP + Diphosphate + S-2-(indol-3-yl)acetyl-CoA in the cytosol. Phenylacetate-CoA ligase (indoleacetate), encoded by WP_049898198.1.
- L-Homoserine + O-Phospho-L-serine → O-Phospho-L-homoserine + L-Serine in the cytosol. Phosphoserine:homoserine phosphotransferase, no gene assigned.